Cardiolipin Biosynthesis CL(18:2(9Z,12Z)/18:1(9Z)/22:5(4Z,7Z,10Z,13Z,16Z)/18:2(9Z,12Z)) (SMP0094851, PW095872)

Organism: Rattus norvegicus
Category: Metabolic

Description:
Cardiolipin (CL) is an important component of the inner mitochondrial membrane where it constitutes about 20% of the total lipid composition. It is essential for the optimal function of numerous enzymes that are involved in mitochondrial energy metabolism (Wikipedia). Cardiolipin biosynthesis occurs mainly in the mitochondria, but there also exists an alternative synthesis route for CDP-diacylglycerol that takes place in the endoplasmic reticulum. This second route may supplement this pathway. All membrane-localized enzymes are coloured dark green in the image. First, dihydroxyacetone phosphate (or glycerone phosphate) from glycolysis is used by the cytosolic enzyme glycerol-3-phosphate dehydrogenase [NAD(+)] to synthesize sn-glycerol 3-phosphate. Second, the mitochondrial outer membrane enzyme glycerol-3-phosphate acyltransferase esterifies an acyl-group to the sn-1 position of sn-glycerol 3-phosphate to form 1-acyl-sn-glycerol 3-phosphate (lysophosphatidic acid or LPA). Third, the enzyme 1-acyl-sn-glycerol-3-phosphate acyltransferase converts LPA into phosphatidic acid (PA or 1,2-diacyl-sn-glycerol 3-phosphate) by esterifying an acyl-group to the sn-2 position of the glycerol backbone. PA is then transferred to the inner mitochondrial membrane to continue cardiolipin synthesis. Fourth, magnesium-dependent phosphatidate cytidylyltransferase catalyzes the conversion of PA into CDP-diacylglycerol. Fifth, CDP-diacylglycerol--glycerol-3-phosphate 3-phosphatidyltransferase synthesizes phosphatidylglycerophosphate (PGP). Sixth, phosphatidylglycerophosphatase and protein-tyrosine phosphatase dephosphorylates PGP to form phosphatidylglycerol (PG). Last, cardiolipin synthase catalyzes the synthesis of cardiolipin by transferring a phosphatidyl group from a second CDP-diacylglycerol to PG. It requires a divalent metal cation cofactor.

Reactions:
1. NADH + Dihydroxyacetone phosphate + Hydrogen Ion => NAD + Glycerol 3-phosphate; catalysed by Glycerol-3-phosphate dehydrogenase [NAD(+)], cytoplasmic (Gpd1l)
2. Linoleoyl-CoA + Glycerol 3-phosphate => Coenzyme A + LPA(18:2(9Z,12Z)/0:0); catalysed by Glycerol-3-phosphate acyltransferase 2, mitochondrial (Gpat2)
3. Oleoyl-CoA + LPA(18:2(9Z,12Z)/0:0) => Coenzyme A + PA(18:2(9Z,12Z)/18:1(9Z)); catalysed by 1-acylglycerol-3-phosphate O-acyltransferase 1
4. Transport: PA(18:2(9Z,12Z)/18:1(9Z)) [Mitochondrial Outer Membrane] => PA(18:2(9Z,12Z)/18:1(9Z)) [Mitochondrial Inner Membrane]
5. Cytidine triphosphate + PA(18:2(9Z,12Z)/18:1(9Z)) => CDP-DG(18:2(9Z,12Z)/18:1(9Z)) + Pyrophosphate; catalysed by Phosphatidate cytidylyltransferase (Cds2); EC 2.7.7.41
6. CDP-DG(18:2(9Z,12Z)/18:1(9Z)) + Glycerol 3-phosphate => Cytidine monophosphate + PGP(18:2(9Z,12Z)/18:1(9Z)); catalysed by CDP-diacylglycerol--glycerol-3-phosphate 3-phosphatidyltransferase (Pgs1); EC 2.7.8.5
7. Water + PGP(18:2(9Z,12Z)/18:1(9Z)) => PG(18:2(9Z,12Z)/18:1(9Z)) + Phosphate; catalysed by Phosphatidylglycerophosphatase and protein-tyrosine phosphatase 1 (Ptpmt1)
8. PG(18:2(9Z,12Z)/18:1(9Z)) + CDP-DG(22:5(4Z,7Z,10Z,13Z,16Z)/18:2(9Z,12Z)) => Cytidine monophosphate + CL(18:2(9Z,12Z)/18:1(9Z)/22:5(4Z,7Z,10Z,13Z,16Z)/18:2(9Z,12Z)); catalysed by Cardiolipin synthase (CMP-forming) (Crls1)

Linked pathways:
Glycolysis via Dihydroxyacetone phosphate

Proteins:
Phosphatidate cytidylyltransferase (Cds2, G3V8W2); Phosphatidylglycerophosphatase and protein-tyrosine phosphatase 1 (Ptpmt1, G3V7B6); CDP-diacylglycerol--glycerol-3-phosphate 3-phosphatidyltransferase (Pgs1, D4A5W8); Cardiolipin synthase (CMP-forming) (Crls1, Q5U2V5); Glycerol-3-phosphate dehydrogenase [NAD(+)] (Gpd1l, D3ZAP9); Glycerol-3-phosphate acyltransferase 2, mitochondrial (Gpat2, D3ZI76); 1-acylglycerol-3-phosphate O-acyltransferase 1

Metabolites:
CDP-DG(18:2(9Z,12Z)/18:1(9Z)); CDP-DG(22:5(4Z,7Z,10Z,13Z,16Z)/18:2(9Z,12Z)); CL(18:2(9Z,12Z)/18:1(9Z)/22:5(4Z,7Z,10Z,13Z,16Z)/18:2(9Z,12Z)); Coenzyme A; Cytidine monophosphate; Cytidine triphosphate; Dihydroxyacetone phosphate; Glycerol 3-phosphate; Hydrogen Ion; LPA(18:2(9Z,12Z)/0:0); Linoleoyl-CoA; NAD; NADH; Oleoyl-CoA; PA(18:2(9Z,12Z)/18:1(9Z)); PG(18:2(9Z,12Z)/18:1(9Z)); PGP(18:2(9Z,12Z)/18:1(9Z)); Phosphate; Pyrophosphate; Water